Path2Models BMID000000142470: Propanoate metabolism
Organism: Oscillatoria nigro-viridis PCC 7112
10 reactions and 11 genes.
The model assigns no subsystems; reactions are grouped by the KEGG pathway of their KEGG reaction, so a group may be only a fragment of its pathway. Arrows are two-way because the pipeline did not curate directions.

1. L-Alanine:3-oxopropanoate aminotransferase, EC 2.6.1.18
   3-oxopropanoate + L-alanine zwitterion <=> beta-alanine zwitterion + pyruvate  (intracellular)
   Genes: Osc7112_4921

2. beta-alanine:2-oxoglutarate aminotransferase, EC 2.6.1.19, 2.6.1.55
   3-oxopropanoate + L-glutamate <=> beta-alanine zwitterion + 2-oxoglutarate  (intracellular)
   Genes: Osc7112_4921

3. Acetyl-CoA:carbon-dioxide ligase (ADP-forming), EC 6.4.1.2
   H(+) + malonyl-CoA(5-) + ADP + phosphate <=> acetyl-CoA(4-) + ATP + bicarbonate  (intracellular)
   Genes: Osc7112_0946 or Osc7112_1364 or Osc7112_3323 or Osc7112_4838

4. propanoyl-CoA:formate C-propanoyltransferase, EC 2.3.1.54
   formate + propionyl-CoA(4-) <=> CoA + 2-oxobutanoate  (intracellular)
   Genes: Osc7112_5387

5. (2S,3R)-3-Hydroxybutane-1,2,3-tricarboxylate hydro-lyase, EC 4.2.1.99
   (2S,3R)-3-hydroxybutane-1,2,3-tricarboxylate <=> (Z)-but-2-ene-1,2,3-tricarboxylate + H2O  (intracellular)
   Genes: Osc7112_4591

6. Propionyladenylate:CoA propionyltransferase, EC 6.2.1.1, 6.2.1.17
   H(+) + AMP + propionyl-CoA(4-) <=> CoA + propanoyl-AMP(1-)  (intracellular)
   Genes: Osc7112_1642

7. ATP:propanoate adenylyltransferase, EC 2.8.3.1, 6.2.1.1, 6.2.1.17
   H(+) + ATP + propionate <=> diphosphate(3-) + propanoyl-AMP(1-)  (intracellular)
   Genes: Osc7112_1642

8. ATP:propanoate phosphotransferase, EC 2.7.2.1, 2.7.2.15
   ATP + propionate <=> propanoyl phosphate + ADP  (intracellular)
   Genes: Osc7112_5078

9. Succinate:CoA ligase (ADP-forming), EC 6.2.1.4, 6.2.1.5
   ADP + phosphate + succinyl-CoA(5-) <=> CoA + succinate(2-) + ATP  (intracellular)
   Genes: Osc7112_3679 or Osc7112_3680

10. Succinate:CoA ligase (GDP-forming), EC 6.2.1.4
   H(+) + CoA + succinate(2-) + GTP <=> GDP(2-) + phosphate + succinyl-CoA(5-)  (intracellular)
   Genes: Osc7112_3679 or Osc7112_3680

Genes: Osc7112_3679, Osc7112_3680, Osc7112_4921, Osc7112_0946, Osc7112_1364, Osc7112_3323, Osc7112_4838, Osc7112_5387, Osc7112_4591, Osc7112_1642, Osc7112_5078